Cardiolipin Biosynthesis CL(13:0/i-15:0/i-19:0/a-25:0) (SMP0197978)

Organism: Homo sapiens
Category: Metabolite Pathway / Metabolic

Reactions among these elements:
1. Dihydroxyacetone phosphate + NADH => Glycerol 3-phosphate + NAD; catalysed by Glycerol-3-phosphate dehydrogenase [NAD(+)], cytoplasmic (GPD1)

Proteins:
Glycerol-3-phosphate dehydrogenase [NAD(+)], cytoplasmic (GPD1, P21695); 1-Acyl-sn-glycerol-3-phosphate acyltransferase epsilon (AGPAT5, Q9NUQ2); Phosphatidate cytidylyltransferase 2 (CDS2, O95674); CDP-diacylglycerol--glycerol-3-phosphate 3-phosphatidyltransferase, mitochondrial (PGS1, Q32NB8); Phosphatidylglycerophosphatase and protein-tyrosine phosphatase 1 (PTPMT1, Q8WUK0); Cardiolipin synthase (CRLS1, Q9UJA2); Glycerol-3-phosphate acyltransferase

Genes in the diagram:
GPAM

Metabolites:
CDP-DG(i-19:0/a-25:0); Coenzyme A; Cytidine monophosphate; Cytidine triphosphate; Dihydroxyacetone phosphate; Glycerol 3-phosphate; Hydrogen Ion; Isopentadecanoyl-CoA; NAD; NADH; PG(16:0/16:0); Phosphate; Pyrophosphate; Tridecanoyl-CoA; Water

Description:
Cardiolipin (CL) is an important component of the inner mitochondrial membrane where it constitutes about 20% of the total lipid composition. It is essential for the optimal function of numerous enzymes that are involved in mitochondrial energy metabolism (Wikipedia). Cardiolipin biosynthesis occurs mainly in the mitochondria, but there also exists an alternative synthesis route for CDP-diacylglycerol that takes place in the endoplasmic reticulum. This second route may supplement this pathway. All membrane-localized enzymes are coloured dark green in the image. First, dihydroxyacetone phosphate (or glycerone phosphate) from glycolysis is used by the cytosolic enzyme glycerol-3-phosphate dehydrogenase [NAD(+)] to synthesize sn-glycerol 3-phosphate. Second, the mitochondrial outer membrane enzyme glycerol-3-phosphate acyltransferase esterifies an acyl-group to the sn-1 position of sn-glycerol 3-phosphate to form 1-acyl-sn-glycerol 3-phosphate (lysophosphatidic acid or LPA). Third, the enzyme 1-acyl-sn-glycerol-3-phosphate acyltransferase converts LPA into phosphatidic acid (PA or 1,2-diacyl-sn-glycerol 3-phosphate) by esterifying an acyl-group to the sn-2 position of the glycerol backbone. PA is then transferred to the inner mitochondrial membrane to continue cardiolipin synthesis. Fourth, magnesium-dependent phosphatidate cytidylyltransferase catalyzes the conversion of PA into CDP-diacylglycerol. Fifth, CDP-diacylglycerol--glycerol-3-phosphate 3-phosphatidyltransferase synthesizes phosphatidylglycerophosphate (PGP). Sixth, phosphatidylglycerophosphatase and protein-tyrosine phosphatase dephosphorylates PGP to form phosphatidylglycerol (PG). Last, cardiolipin synthase catalyzes the synthesis of cardiolipin by transferring a phosphatidyl group from a second CDP-diacylglycerol to PG. It requires a divalent metal cation cofactor.

References:
PMID 16678169, PMID 21173190, PMID 22409430, PMID 16460752, PMID 24549054, PMID 7772607, PMID 14702039, PMID 17974005